Flavonoid, isoflavonoid, and polyphenol metabolism in Cronobacter sakazakii 701
Subsystem of AGORA2 Cronobacter sakazakii 701, a genome-scale metabolic model of Cronobacter sakazakii 701, version 2.01. It holds 24 reactions and 19 genes.

reaction | equation | compartment | EC | gene rule | PMID
AMZMT: S-Adenosyl-L-methionine:zymosterol C-methyltransferase | S-Adenosyl-L-methionine + zymosterol ⇌ S-Adenosyl-L-homocysteine + Fecosterol + H+ | cytosol | - | BN129_RS16695 or WP_004385954.1 | -
CARTNLMT: S-Adenosyl-L-methionine: Cycloartenol Methyltransferase | S-Adenosyl-L-methionine + Cycloartenol ⇌ 24-Methylenecycloartanol + S-Adenosyl-L-homocysteine + H+ | cytosol | - | WP_004385954.1 or BN129_RS16695 | -
CCLYSMT: S-Adenosyl-L-methionine:cytochrome-c-L-lysine N6-methyltransferase | Protein N6,N6-dimethyl-L-lysine + S-Adenosyl-L-methionine ⇌ Protein N6,N6,N6-trimethyl-L-lysine + S-Adenosyl-L-homocysteine | cytosol | - | BN129_RS14620 | -
CLYSMT: S-Adenosyl-L-methionine:calmodulin-L-lysine N6-methyltransferase | S-Adenosyl-L-methionine + Calmodulin L-lysine ⇌ S-Adenosyl-L-homocysteine + Calmodulin N6-methyl-L-lysine + H+ | cytosol | - | BN129_RS14620 | -
MDHHTMT: S-adenosyl-L-methionine:16-methoxy-2,3-dihydro-3-hydroxytabersonine N-methyltransferase | 16-Methoxy-2,3-dihydro-3-hydroxytabersonine + S-Adenosyl-L-methionine ⇌ S-Adenosyl-L-homocysteine + Deacetoxyvindoline + H+ | cytosol | - | BN129_RS25150 or BN129_RS25145 | -
SMTHFMT: S-Adenosyl-L-methionine:5,7,4-trihydroxyflavone 4-O-methyltransferase | S-Adenosyl-L-methionine + Apigenin ⇌ Acacetin + S-Adenosyl-L-homocysteine + H+ | cytosol | - | BN129_RS14550 | -
DHMISHL: 2,7-dihydroxy-4-methoxyisoflavanone hydro-lyase | 2,7-Dihydroxy-4-methoxyisoflavanone ⇌ Formononetin + H2O | cytosol | - | WP_004388198.1 | -
HCCOAHCLT: hydroxycinnamoyl-CoA:anthocyanidin 3,5-diglucoside 5-O-glucoside-6-O-hydroxycinnamoyltransferase | Caffeoyl-CoA + Pelargonidin 3,5-di-beta-D-glucoside ⇌ CoA + H+ + Pelargonidin 3-glucoside 5-caffeoylglucoside | cytosol | - | BN129_RS20690 | -
HCCOAHCMLT: hydroxycinnamoyl-CoA:anthocyanidin 3,5-diglucoside 5-O-glucoside-6-O-hydroxycinnamoyltransferase | Caffeoyl-CoA + Delphinidin 3,5-diglucoside ⇌ CoA + Delphinidin 3-glucoside 5-caffoyl-glucoside + H+ | cytosol | - | BN129_RS20690 | -
HCCOAHCT: hydroxycinnamoyl-CoA:anthocyanidin 3,5-diglucoside 5-O-glucoside-6-O-hydroxycinnamoyltransferase | 4-coumaroyl-CoA(4-) + Pelargonidin 3,5-di-beta-D-glucoside ⇌ Pelargonidin 3-O-beta-D-glucoside 5-O-(6-coumaroyl-beta-D-glucoside) + CoA | cytosol | - | BN129_RS20690 | -
HCLCOAHCT: hydroxycinnamoyl-CoA:anthocyanidin 3,5-diglucoside 5-O-glucoside-6-O-hydroxycinnamoyltransferase | 4-coumaroyl-CoA(4-) + Delphinidin 3,5-diglucoside ⇌ Delphinidin 3-O-beta-D-glucoside 5-O-(6-coumaroyl-beta-D-glucoside) + CoA | cytosol | - | BN129_RS20690 | -
HCMLCOAHCLT: hydroxycinnamoyl-CoA:anthocyanidin 3,5-diglucoside 5-O-glucoside-6-O-hydroxycinnamoyltransferase | Caffeoyl-CoA + Cyanin ⇌ Cyanidin 3-glucoside 5-caffeoylglucoside + CoA + H+ | cytosol | - | BN129_RS20690 | -
HCMLCOAHCT: hydroxycinnamoyl-CoA:anthocyanidin 3,5-diglucoside 5-O-glucoside-6-O-hydroxycinnamoyltransferase | 4-coumaroyl-CoA(4-) + Cyanin ⇌ Cyanidin 3-O-beta-D-glucoside 5-O-(6-coumaroyl-beta-D-glucoside) + CoA | cytosol | - | BN129_RS20690 | -
HDHGHL: 2-hydroxy-2,3-dihydrogenistein hydro-lyase (genistein-forming) | 2-Hydroxy-2,3-dihydrogenistein ⇌ Genistein + H2O | cytosol | - | WP_004388198.1 | -
KVTNHHL: Kievitone-hydrate hydro-lyase | Kievitone hydrate ⇌ H2O + Kievitone | cytosol | - | BN129_RS11785 | -
MCOAMT: Malonyl-CoA:anthranilate N-malonyltransferase | anthranilate + Malonyl-CoA ⇌ CoA + N-Malonylanthranilate | cytosol | - | WP_004386142.1 or BN129_RS02630 | -
QRCTNOR: quercetin:oxygen 2,3-oxidoreductase (decyclizing) | O2 + Quercetin ⇌ 2-Protocatechoylphloroglucinolcarboxylate + carbon monoxide | cytosol | - | CsakCS931_RS17420 | -
THBOR: (S)-Tetrahydroberberine:oxigen oxidoreductase | H+ + 2 O2 + (S)-Tetrahydroberberine → Berberine + 2 Hydrogen peroxide | cytosol | - | WP_007849054.1 | -
THCLBMNOR: (S)-Tetrahydrocolumbamine:oxigen oxidoreductase | H+ + Isocorypalmine + 2 O2 → Columbamine + 2 Hydrogen peroxide | cytosol | - | WP_007849054.1 | -
THIFHL: 2,7,4-trihydroxyisoflavanone hydro-lyase (daidzein-forming) | 2,7,4-Trihydroxyisoflavanone ⇌ Daidzein + H2O | cytosol | - | WP_004388198.1 | -
TMCOR: thiomorpholine-3-carboxylate:NADP+ 5,6-oxidoreductase | NADP+ + Thiomorpholine 3-carboxylate ⇌ 3,4-Dehydrothiomorpholine-3-carboxylate + H+ + NADPH | cytosol | - | BN129_RS07615 or BN129_RS07610 | -
TMRPNCOR: thiomorpholine-3-carboxylate:NAD+ 5,6-oxidoreductase | NAD+ + Thiomorpholine 3-carboxylate ⇌ 3,4-Dehydrothiomorpholine-3-carboxylate + H+ + NADH | cytosol | - | BN129_RS07610 or BN129_RS07615 | -
VXNTHNNI: violaxanthin-neoxanthin isomerase (epoxide-opening) | Violaxanthin ⇌ Neoxanthin | cytosol | - | BN129_RS05855 or BN129_RS24585 or WP_007854589.1 or BN129_RS24095 | -
VXTHNNXI: violaxanthin-neoxanthin isomerase (epoxide-opening) | 9-cis-Neoxanthin ⇌ 9-cis-Violaxanthin | cytosol | - | BN129_RS24585 or BN129_RS05855 or BN129_RS24095 or WP_007854589.1 | -

Genes: BN129_RS16695, WP_004385954.1, BN129_RS14620, WP_004388198.1, BN129_RS20690, BN129_RS11785, WP_004386142.1, BN129_RS02630, BN129_RS25150, BN129_RS25145, CsakCS931_RS17420, BN129_RS14550, WP_007849054.1, BN129_RS07615, BN129_RS07610, BN129_RS05855, BN129_RS24585, WP_007854589.1, BN129_RS24095